A KEGG organism pathway
Organism: Pandoraea pulmonicola (Prokaryotes > Bacteria > Betaproteobacteria > Pandoraea) (part 1 of 9)
Derived from the reference map by orthology, which does not show that the pathway is active here.

[Reaction sequence 1]
Step 1: Acetyl-[acyl-carrier protein] + Malonyl-[acyl-carrier protein] <=> Acetoacetyl-[acp]. Acetyl-[acyl-carrier protein] + Malonyl-[acyl-carrier protein] <=> Acetoacetyl-[acp] + CO2 + Acyl-carrier protein (R04355, EC 2.3.1.179). Catalysed by 3-oxoacyl-[acyl-carrier-protein] synthase II: RO07_04175.
Step 2: Acetoacetyl-[acp] <=> (3R)-3-Hydroxybutanoyl-[acyl-carrier protein]. (3R)-3-Hydroxybutanoyl-[acyl-carrier protein] + NADP+ <=> Acetoacetyl-[acp] + NADPH + H+ (R04533, EC 1.1.1.100). Catalysed by 3-oxoacyl-[acyl-carrier protein] reductase: RO07_02600, RO07_03195, fabG (RO07_04185), RO07_11710, fabG (RO07_15420), RO07_19195, RO07_22415, RO07_24335.
Step 3: (3R)-3-Hydroxybutanoyl-[acyl-carrier protein] <=> But-2-enoyl-[acyl-carrier protein]. (3R)-3-Hydroxybutanoyl-[acyl-carrier protein] <=> But-2-enoyl-[acyl-carrier protein] + H2O (R04428, EC 4.2.1.59). Catalysed by 3-hydroxyacyl-[acyl-carrier-protein] dehydratase: RO07_19865.
Step 4: But-2-enoyl-[acyl-carrier protein] <=> Butyryl-[acp]. Butyryl-[acp] + NAD+ <=> But-2-enoyl-[acyl-carrier protein] + NADH + H+ (R04429, EC 1.3.1.9). Catalysed by enoyl-[acyl-carrier protein] reductase / trans-2-enoyl-CoA reductase (NAD+): RO07_01555; enoyl-[acyl-carrier protein] reductase II: RO07_12225.
Step 5: Butyryl-[acp] + Malonyl-[acyl-carrier protein] <=> 3-Oxohexanoyl-[acp]. Butyryl-[acp] + Malonyl-[acyl-carrier protein] <=> 3-Oxohexanoyl-[acp] + CO2 + Acyl-carrier protein (R04952, EC 2.3.1.179). Catalysed by 3-oxoacyl-[acyl-carrier-protein] synthase II: RO07_04175.
Step 6: 3-Oxohexanoyl-[acp] <=> (3R)-3-Hydroxyhexanoyl-[acyl-carrier protein]. (3R)-3-Hydroxyhexanoyl-[acyl-carrier protein] + NADP+ <=> 3-Oxohexanoyl-[acp] + NADPH + H+ (R04953, EC 1.1.1.100). Catalysed by 3-oxoacyl-[acyl-carrier protein] reductase: RO07_02600, RO07_03195, fabG, RO07_11710, RO07_19195, RO07_22415, RO07_24335.
Step 7: (3R)-3-Hydroxyhexanoyl-[acyl-carrier protein] <=> trans-Hex-2-enoyl-[acp]. (3R)-3-Hydroxyhexanoyl-[acyl-carrier protein] <=> trans-Hex-2-enoyl-[acp] + H2O (R04954, EC 4.2.1.59). Catalysed by 3-hydroxyacyl-[acyl-carrier-protein] dehydratase: RO07_19865.
Step 8: trans-Hex-2-enoyl-[acp] <=> Hexanoyl-[acp]. Hexanoyl-[acp] + NAD+ <=> trans-Hex-2-enoyl-[acp] + NADH + H+ (R04955, EC 1.3.1.9). Catalysed by enoyl-[acyl-carrier protein] reductase / trans-2-enoyl-CoA reductase (NAD+): RO07_01555; enoyl-[acyl-carrier protein] reductase II: RO07_12225.
Step 9: Hexanoyl-[acp] + Malonyl-[acyl-carrier protein] <=> 3-Oxooctanoyl-[acp]. Hexanoyl-[acp] + Malonyl-[acyl-carrier protein] <=> 3-Oxooctanoyl-[acp] + CO2 + Acyl-carrier protein (R04957, EC 2.3.1.179). Catalysed by 3-oxoacyl-[acyl-carrier-protein] synthase II: RO07_04175.
Step 10: 3-Oxooctanoyl-[acp] <=> (3R)-3-Hydroxyoctanoyl-[acyl-carrier protein]. (3R)-3-Hydroxyoctanoyl-[acyl-carrier protein] + NADP+ <=> 3-Oxooctanoyl-[acp] + NADPH + H+ (R04536, EC 1.1.1.100). Catalysed by 3-oxoacyl-[acyl-carrier protein] reductase: RO07_02600, RO07_03195, fabG, RO07_11710, RO07_19195, RO07_22415, RO07_24335.
Step 11: (3R)-3-Hydroxyoctanoyl-[acyl-carrier protein] <=> trans-Oct-2-enoyl-[acp]. (3R)-3-Hydroxyoctanoyl-[acyl-carrier protein] <=> trans-Oct-2-enoyl-[acp] + H2O (R04537, EC 4.2.1.59). Catalysed by 3-hydroxyacyl-[acyl-carrier-protein] dehydratase: RO07_19865.
Step 12: trans-Oct-2-enoyl-[acp] <=> Octanoyl-[acp]. Octanoyl-[acp] + NAD+ <=> trans-Oct-2-enoyl-[acp] + NADH + H+ (R04958, EC 1.3.1.9). Catalysed by enoyl-[acyl-carrier protein] reductase / trans-2-enoyl-CoA reductase (NAD+): RO07_01555; enoyl-[acyl-carrier protein] reductase II: RO07_12225.
Step 13: Octanoyl-[acp] + Malonyl-[acyl-carrier protein] <=> 3-Oxodecanoyl-[acp]. Octanoyl-[acp] + Malonyl-[acyl-carrier protein] <=> 3-Oxodecanoyl-[acp] + CO2 + Acyl-carrier protein (R04960, EC 2.3.1.179). Catalysed by 3-oxoacyl-[acyl-carrier-protein] synthase II: RO07_04175.
Step 14: 3-Oxodecanoyl-[acp] <=> (3R)-3-Hydroxydecanoyl-[acyl-carrier protein]. (3R)-3-Hydroxydecanoyl-[acyl-carrier protein] + NADP+ <=> 3-Oxodecanoyl-[acp] + NADPH (R04534, EC 1.1.1.100). Catalysed by 3-oxoacyl-[acyl-carrier protein] reductase: RO07_02600, RO07_03195, fabG, RO07_11710, RO07_19195, RO07_22415, RO07_24335.
Step 15: (3R)-3-Hydroxydecanoyl-[acyl-carrier protein] <=> trans-Dec-2-enoyl-[acp]. (3R)-3-Hydroxydecanoyl-[acyl-carrier protein] <=> trans-Dec-2-enoyl-[acp] + H2O (R04535, EC 4.2.1.59). Catalysed by 3-hydroxyacyl-[acyl-carrier-protein] dehydratase: RO07_19865.
Step 16: trans-Dec-2-enoyl-[acp] <=> Decanoyl-[acp]. Decanoyl-[acp] + NAD+ <=> trans-Dec-2-enoyl-[acp] + NADH + H+ (R04961, EC 1.3.1.9). Catalysed by enoyl-[acyl-carrier protein] reductase / trans-2-enoyl-CoA reductase (NAD+): RO07_01555; enoyl-[acyl-carrier protein] reductase II: RO07_12225.
Step 17: Decanoyl-[acp] + Malonyl-[acyl-carrier protein] <=> 3-Oxododecanoyl-[acp]. Decanoyl-[acp] + Malonyl-[acyl-carrier protein] <=> 3-Oxododecanoyl-[acp] + CO2 + Acyl-carrier protein (R04963, EC 2.3.1.179). Catalysed by 3-oxoacyl-[acyl-carrier-protein] synthase II: RO07_04175.
Step 18: 3-Oxododecanoyl-[acp] <=> (3R)-3-Hydroxydodecanoyl-[acyl-carrier protein]. (3R)-3-Hydroxydodecanoyl-[acyl-carrier protein] + NADP+ <=> 3-Oxododecanoyl-[acp] + NADPH + H+ (R04964, EC 1.1.1.100). Catalysed by 3-oxoacyl-[acyl-carrier protein] reductase: RO07_02600, RO07_03195, fabG, RO07_11710, RO07_19195, RO07_22415, RO07_24335.
Step 19: (3R)-3-Hydroxydodecanoyl-[acyl-carrier protein] <=> trans-Dodec-2-enoyl-[acp]. (3R)-3-Hydroxydodecanoyl-[acyl-carrier protein] <=> trans-Dodec-2-enoyl-[acp] + H2O (R04965, EC 4.2.1.59). Catalysed by 3-hydroxyacyl-[acyl-carrier-protein] dehydratase: RO07_19865.
Step 20: trans-Dodec-2-enoyl-[acp] <=> Dodecanoyl-[acyl-carrier protein]. Dodecanoyl-[acyl-carrier protein] + NAD+ <=> trans-Dodec-2-enoyl-[acp] + NADH + H+ (R04724, EC 1.3.1.9). Catalysed by enoyl-[acyl-carrier protein] reductase / trans-2-enoyl-CoA reductase (NAD+): RO07_01555; enoyl-[acyl-carrier protein] reductase II: RO07_12225.
Step 21: Dodecanoyl-[acyl-carrier protein] + Malonyl-[acyl-carrier protein] <=> 3-Oxotetradecanoyl-[acp]. Dodecanoyl-[acyl-carrier protein] + Malonyl-[acyl-carrier protein] <=> 3-Oxotetradecanoyl-[acp] + CO2 + Acyl-carrier protein (R04726, EC 2.3.1.179). Catalysed by 3-oxoacyl-[acyl-carrier-protein] synthase II: RO07_04175.
Step 22: 3-Oxotetradecanoyl-[acp] <=> (3R)-3-Hydroxytetradecanoyl-[acyl-carrier protein]. (3R)-3-Hydroxytetradecanoyl-[acyl-carrier protein] + NADP+ <=> 3-Oxotetradecanoyl-[acp] + NADPH + H+ (R04566, EC 1.1.1.100). Catalysed by 3-oxoacyl-[acyl-carrier protein] reductase: RO07_02600, RO07_03195, fabG, RO07_11710, RO07_19195, RO07_22415, RO07_24335.
Step 23: (3R)-3-Hydroxytetradecanoyl-[acyl-carrier protein] <=> trans-Tetradec-2-enoyl-[acp]. (3R)-3-Hydroxytetradecanoyl-[acyl-carrier protein] <=> trans-Tetradec-2-enoyl-[acp] + H2O (R04568, EC 4.2.1.59). Catalysed by 3-hydroxyacyl-[acyl-carrier-protein] dehydratase: RO07_19865.
Step 24: trans-Tetradec-2-enoyl-[acp] <=> Tetradecanoyl-[acp]. Tetradecanoyl-[acp] + NAD+ <=> trans-Tetradec-2-enoyl-[acp] + NADH + H+ (R04966, EC 1.3.1.9). Catalysed by enoyl-[acyl-carrier protein] reductase / trans-2-enoyl-CoA reductase (NAD+): RO07_01555; enoyl-[acyl-carrier protein] reductase II: RO07_12225.
Step 25: Tetradecanoyl-[acp] + Malonyl-[acyl-carrier protein] <=> 3-Oxohexadecanoyl-[acp]. Tetradecanoyl-[acp] + Malonyl-[acyl-carrier protein] <=> 3-Oxohexadecanoyl-[acp] + CO2 + Acyl-carrier protein (R04968, EC 2.3.1.179). Catalysed by 3-oxoacyl-[acyl-carrier-protein] synthase II: RO07_04175.
Step 26: 3-Oxohexadecanoyl-[acp] <=> (3R)-3-Hydroxypalmitoyl-[acyl-carrier protein]. (3R)-3-Hydroxypalmitoyl-[acyl-carrier protein] + NADP+ <=> 3-Oxohexadecanoyl-[acp] + NADPH + H+ (R04543, EC 1.1.1.100). Catalysed by 3-oxoacyl-[acyl-carrier protein] reductase: RO07_02600, RO07_03195, fabG, RO07_11710, RO07_19195, RO07_22415, RO07_24335.
Step 27: (3R)-3-Hydroxypalmitoyl-[acyl-carrier protein] <=> trans-Hexadec-2-enoyl-[acp]. (3R)-3-Hydroxypalmitoyl-[acyl-carrier protein] <=> trans-Hexadec-2-enoyl-[acp] + H2O (R04544, EC 4.2.1.59). Catalysed by 3-hydroxyacyl-[acyl-carrier-protein] dehydratase: RO07_19865.
Step 28: trans-Hexadec-2-enoyl-[acp] <=> Hexadecanoyl-[acp]. Hexadecanoyl-[acp] + NAD+ <=> trans-Hexadec-2-enoyl-[acp] + NADH + H+ (R04969, EC 1.3.1.9). Catalysed by enoyl-[acyl-carrier protein] reductase / trans-2-enoyl-CoA reductase (NAD+): RO07_01555; enoyl-[acyl-carrier protein] reductase II: RO07_12225.

[Reaction sequence 2]
Step 1: Palmitoyl-CoA <=> trans-Hexadec-2-enoyl-CoA. Palmitoyl-CoA + FAD <=> trans-Hexadec-2-enoyl-CoA + FADH2 (R01279, EC 1.3.8.7, 1.3.99.-). Catalysed by acyl-CoA dehydrogenase: RO07_00215, RO07_18075; acyl-CoA dehydrogenase: RO07_22410.
Step 2: trans-Hexadec-2-enoyl-CoA <=> (S)-3-Hydroxyhexadecanoyl-CoA. (S)-3-Hydroxyhexadecanoyl-CoA <=> trans-Hexadec-2-enoyl-CoA + H2O (R04738, EC 4.2.1.17). Catalysed by enoyl-CoA hydratase: RO07_05720.
Step 3: (S)-3-Hydroxyhexadecanoyl-CoA <=> 3-Oxopalmitoyl-CoA. (S)-3-Hydroxyhexadecanoyl-CoA + NAD+ <=> 3-Oxopalmitoyl-CoA + NADH + H+ (R04737, EC 1.1.1.35). Catalysed by 3-hydroxyacyl-CoA dehydrogenase: RO07_12645, RO07_22275.
Step 4: 3-Oxopalmitoyl-CoA <=> Tetradecanoyl-CoA + Acetyl-CoA. Tetradecanoyl-CoA + Acetyl-CoA <=> CoA + 3-Oxopalmitoyl-CoA (R03991, EC 2.3.1.16). Catalysed by acetyl-CoA acyltransferase: RO07_12650.
Step 5: Tetradecanoyl-CoA <=> trans-Tetradec-2-enoyl-CoA. Tetradecanoyl-CoA + FAD <=> trans-Tetradec-2-enoyl-CoA + FADH2 (R03990, EC 1.3.8.7, 1.3.99.-). Catalysed by acyl-CoA dehydrogenase: RO07_00215, RO07_18075; acyl-CoA dehydrogenase: RO07_22410.
Step 6: trans-Tetradec-2-enoyl-CoA <=> (S)-3-Hydroxytetradecanoyl-CoA. (S)-3-Hydroxytetradecanoyl-CoA <=> trans-Tetradec-2-enoyl-CoA + H2O (R04740, EC 4.2.1.17). Catalysed by enoyl-CoA hydratase: RO07_05720.
Step 7: (S)-3-Hydroxytetradecanoyl-CoA <=> 3-Oxotetradecanoyl-CoA. (S)-3-Hydroxytetradecanoyl-CoA + NAD+ <=> 3-Oxotetradecanoyl-CoA + NADH (R04739, EC 1.1.1.35). Catalysed by 3-hydroxyacyl-CoA dehydrogenase: RO07_12645, RO07_22275.
Step 8: 3-Oxotetradecanoyl-CoA <=> Lauroyl-CoA + Acetyl-CoA. Lauroyl-CoA + Acetyl-CoA <=> CoA + 3-Oxotetradecanoyl-CoA (R03858, EC 2.3.1.16). Catalysed by acetyl-CoA acyltransferase: RO07_12650.
Step 9: Lauroyl-CoA <=> 2-trans-Dodecenoyl-CoA. Lauroyl-CoA + FAD <=> 2-trans-Dodecenoyl-CoA + FADH2 (R03857, EC 1.3.8.7, 1.3.99.-). Catalysed by acyl-CoA dehydrogenase: RO07_00215, RO07_18075; acyl-CoA dehydrogenase: RO07_22410.
Step 10: 2-trans-Dodecenoyl-CoA <=> (S)-3-Hydroxydodecanoyl-CoA. (S)-3-Hydroxydodecanoyl-CoA <=> 2-trans-Dodecenoyl-CoA + H2O (R04170, EC 4.2.1.17). Catalysed by enoyl-CoA hydratase: RO07_05720.
Step 11: (S)-3-Hydroxydodecanoyl-CoA <=> 3-Oxododecanoyl-CoA. (S)-3-Hydroxydodecanoyl-CoA + NAD+ <=> 3-Oxododecanoyl-CoA + NADH + H+ (R04741, EC 1.1.1.35). Catalysed by 3-hydroxyacyl-CoA dehydrogenase: RO07_12645, RO07_22275.
Step 12: 3-Oxododecanoyl-CoA <=> Decanoyl-CoA + Acetyl-CoA. Decanoyl-CoA + Acetyl-CoA <=> CoA + 3-Oxododecanoyl-CoA (R04742, EC 2.3.1.16). Catalysed by acetyl-CoA acyltransferase: RO07_12650.
Step 13: Decanoyl-CoA <=> trans-Dec-2-enoyl-CoA. Decanoyl-CoA + FAD <=> trans-Dec-2-enoyl-CoA + FADH2 (R04754, EC 1.3.8.7, 1.3.99.-). Catalysed by acyl-CoA dehydrogenase: RO07_00215, RO07_18075; acyl-CoA dehydrogenase: RO07_22410.
Step 14: trans-Dec-2-enoyl-CoA <=> (S)-Hydroxydecanoyl-CoA. (S)-Hydroxydecanoyl-CoA <=> trans-Dec-2-enoyl-CoA + H2O (R04744, EC 4.2.1.17). Catalysed by enoyl-CoA hydratase: RO07_05720.
Step 15: (S)-Hydroxydecanoyl-CoA <=> 3-Oxodecanoyl-CoA. (S)-Hydroxydecanoyl-CoA + NAD+ <=> 3-Oxodecanoyl-CoA + NADH + H+ (R04743, EC 1.1.1.35). Catalysed by 3-hydroxyacyl-CoA dehydrogenase: RO07_12645, RO07_22275.
Step 16: 3-Oxodecanoyl-CoA <=> Octanoyl-CoA + Acetyl-CoA. Octanoyl-CoA + Acetyl-CoA <=> CoA + 3-Oxodecanoyl-CoA (R03778, EC 2.3.1.16). Catalysed by acetyl-CoA acyltransferase: RO07_12650.
Step 17: Octanoyl-CoA <=> trans-Oct-2-enoyl-CoA. Octanoyl-CoA + FAD <=> trans-Oct-2-enoyl-CoA + FADH2 (R03777, EC 1.3.8.7, 1.3.99.-). Catalysed by acyl-CoA dehydrogenase: RO07_00215, RO07_18075; acyl-CoA dehydrogenase: RO07_22410.
Step 18: trans-Oct-2-enoyl-CoA <=> (S)-3-Hydroxyoctanoyl-CoA. (S)-3-Hydroxyoctanoyl-CoA <=> trans-Oct-2-enoyl-CoA + H2O (R04746, EC 4.2.1.17). Catalysed by enoyl-CoA hydratase: RO07_05720.
Step 19: (S)-3-Hydroxyoctanoyl-CoA <=> 3-Oxooctanoyl-CoA. (S)-3-Hydroxyoctanoyl-CoA + NAD+ <=> 3-Oxooctanoyl-CoA + NADH + H+ (R04745, EC 1.1.1.35). Catalysed by 3-hydroxyacyl-CoA dehydrogenase: RO07_12645, RO07_22275.
Step 20: 3-Oxooctanoyl-CoA <=> Hexanoyl-CoA + Acetyl-CoA. Hexanoyl-CoA + Acetyl-CoA <=> CoA + 3-Oxooctanoyl-CoA (R04747, EC 2.3.1.16). Catalysed by acetyl-CoA acyltransferase: RO07_12650.
Step 21: Hexanoyl-CoA <=> trans-Hex-2-enoyl-CoA. Hexanoyl-CoA + FAD <=> trans-Hex-2-enoyl-CoA + FADH2 (R04751, EC 1.3.8.7, 1.3.99.-). Catalysed by acyl-CoA dehydrogenase: RO07_00215, RO07_18075; acyl-CoA dehydrogenase: RO07_22410.
Step 22: trans-Hex-2-enoyl-CoA <=> (S)-Hydroxyhexanoyl-CoA. (S)-Hydroxyhexanoyl-CoA <=> trans-Hex-2-enoyl-CoA + H2O (R04749, EC 4.2.1.17). Catalysed by enoyl-CoA hydratase: RO07_05720.
Step 23: (S)-Hydroxyhexanoyl-CoA <=> 3-Oxohexanoyl-CoA. (S)-Hydroxyhexanoyl-CoA + NAD+ <=> 3-Oxohexanoyl-CoA + NADH + H+ (R04748, EC 1.1.1.35). Catalysed by 3-hydroxyacyl-CoA dehydrogenase: RO07_12645, RO07_22275.
Step 24: 3-Oxohexanoyl-CoA <=> Butanoyl-CoA + Acetyl-CoA. Acetyl-CoA + Butanoyl-CoA <=> CoA + 3-Oxohexanoyl-CoA (R01177, EC 2.3.1.16, 2.3.1.9). Catalysed by acetyl-CoA C-acetyltransferase: RO07_02520, RO07_10510, RO07_22425, RO07_22905, RO07_22930; acetyl-CoA acyltransferase: RO07_12650.
Step 25: Butanoyl-CoA <=> Crotonoyl-CoA. Butanoyl-CoA + FAD <=> FADH2 + Crotonoyl-CoA (R01175, EC 1.3.8.7, 1.3.99.-). Catalysed by acyl-CoA dehydrogenase: RO07_00215, RO07_18075; acyl-CoA dehydrogenase: RO07_22410.
Step 26: Crotonoyl-CoA <=> (S)-3-Hydroxybutanoyl-CoA. (S)-3-Hydroxybutanoyl-CoA <=> Crotonoyl-CoA + H2O (R03026, EC 4.2.1.150, 4.2.1.17). Catalysed by enoyl-CoA hydratase: RO07_05720; short-chain-enoyl-CoA hydratase: RO07_16685.
Step 27: (S)-3-Hydroxybutanoyl-CoA <=> Acetoacetyl-CoA. (S)-3-Hydroxybutanoyl-CoA + NAD+ <=> Acetoacetyl-CoA + NADH + H+ (R01975, EC 1.1.1.35). Catalysed by 3-hydroxyacyl-CoA dehydrogenase: RO07_12645, RO07_22275.
Step 28: Acetoacetyl-CoA <=> Acetyl-CoA. 2 Acetyl-CoA <=> CoA + Acetoacetyl-CoA (R00238, EC 2.3.1.16, 2.3.1.9). Catalysed by acetyl-CoA C-acetyltransferase: RO07_02520, RO07_10510, RO07_22425, RO07_22905, RO07_22930; acetyl-CoA acyltransferase: RO07_12650.

[Reaction sequence 3]
Step 1: Acetyl-CoA + Oxaloacetate <=> Citrate. Citrate + CoA <=> Acetyl-CoA + H2O + Oxaloacetate (R00351, EC 2.3.3.1, 2.3.3.5). Catalysed by citrate synthase: RO07_18210, RO07_20660, RO07_22580; 2-methylcitrate synthase: RO07_24290.
Step 2: Citrate <=> Isocitrate. Citrate <=> cis-Aconitate + H2O (R01325, EC 4.2.1.3). Catalysed by aconitate hydratase: RO07_18160; aconitate hydratase 2 / 2-methylisocitrate dehydratase: RO07_23945. Then: Isocitrate <=> cis-Aconitate + H2O (R01900, EC 4.2.1.3). Catalysed by aconitate hydratase: RO07_18160; aconitate hydratase 2 / 2-methylisocitrate dehydratase: RO07_23945. Alternatively: Citrate <=> Isocitrate (R01324, EC 4.2.1.3). Catalysed by aconitate hydratase: RO07_18160; aconitate hydratase 2 / 2-methylisocitrate dehydratase: RO07_23945.
Step 3: Isocitrate <=> 2-Oxoglutarate. Isocitrate + NADP+ <=> Oxalosuccinate + NADPH + H+ (R01899, EC 1.1.1.42). Catalysed by isocitrate dehydrogenase: RO07_00330, RO07_03220. Then: Oxalosuccinate <=> 2-Oxoglutarate + CO2 (R00268, EC 1.1.1.42). Catalysed by isocitrate dehydrogenase: RO07_00330, RO07_03220. Alternatively: Isocitrate + NADP+ <=> 2-Oxoglutarate + CO2 + NADPH + H+ (R00267, EC 1.1.1.42). Catalysed by isocitrate dehydrogenase: RO07_00330, RO07_03220.
Step 4: 2-Oxoglutarate + Enzyme N6-(lipoyl)lysine => [Dihydrolipoyllysine-residue succinyltransferase] S-succinyldihydrolipoyllysine. 2-Oxoglutarate + Thiamin diphosphate <=> 3-Carboxy-1-hydroxypropyl-ThPP + CO2 (R00621, EC 1.2.4.2). Catalysed by 2-oxoglutarate dehydrogenase E1 component: RO07_23115. Then: 3-Carboxy-1-hydroxypropyl-ThPP + Enzyme N6-(lipoyl)lysine <=> [Dihydrolipoyllysine-residue succinyltransferase] S-succinyldihydrolipoyllysine + Thiamin diphosphate (R03316, EC 1.2.4.2). Catalysed by 2-oxoglutarate dehydrogenase E1 component: RO07_23115. Alternatively: 2-Oxoglutarate + Enzyme N6-(lipoyl)lysine <=> [Dihydrolipoyllysine-residue succinyltransferase] S-succinyldihydrolipoyllysine + CO2 (R01700, EC 1.2.4.2). Catalysed by 2-oxoglutarate dehydrogenase E1 component: RO07_23115.
Step 5: [Dihydrolipoyllysine-residue succinyltransferase] S-succinyldihydrolipoyllysine => Succinyl-CoA + Enzyme N6-(dihydrolipoyl)lysine. Succinyl-CoA + Enzyme N6-(dihydrolipoyl)lysine <=> CoA + [Dihydrolipoyllysine-residue succinyltransferase] S-succinyldihydrolipoyllysine (R02570, EC 2.3.1.61). Catalysed by 2-oxoglutarate dehydrogenase E2 component (dihydrolipoamide succinyltransferase): RO07_23110.
Step 6: Enzyme N6-(dihydrolipoyl)lysine <=> Enzyme N6-(lipoyl)lysine. Enzyme N6-(dihydrolipoyl)lysine + NAD+ <=> Enzyme N6-(lipoyl)lysine + NADH + H+ (R07618, EC 1.8.1.4). Catalysed by dihydrolipoyl dehydrogenase: RO07_18760, RO07_23105.
Step 7: Succinyl-CoA <=> Succinate. ATP + Succinate + CoA <=> ADP + Orthophosphate + Succinyl-CoA (R00405, EC 6.2.1.5). Catalysed by succinyl-CoA synthetase alpha subunit: RO07_04880; succinyl-CoA synthetase beta subunit: RO07_04885. Alternatively: Succinyl-CoA + Acetate <=> Acetyl-CoA + Succinate (R10343, EC 2.8.3.18). Catalysed by succinyl-CoA:acetate CoA-transferase: RO07_24410.
Step 8: Succinate <=> Fumarate. Quinone + Succinate <=> Hydroquinone + Fumarate (R02164, EC 1.3.5.1). Catalysed by succinate dehydrogenase flavoprotein subunit: RO07_01460, RO07_18195; succinate dehydrogenase iron-sulfur subunit: RO07_18200; succinate dehydrogenase cytochrome b subunit: RO07_01470, RO07_18185; succinate dehydrogenase membrane anchor subunit: RO07_18190.
Step 9: Fumarate <=> (S)-Malate. (S)-Malate <=> Fumarate + H2O (R01082, EC 4.2.1.2). Catalysed by fumarate hydratase, class I: RO07_13130; fumarate hydratase, class II: RO07_08320.
Step 10: (S)-Malate <=> Oxaloacetate. (S)-Malate + NAD+ <=> Oxaloacetate + NADH + H+ (R00342, EC 1.1.1.37). Catalysed by malate dehydrogenase: RO07_18175.

[Reaction sequence 4 (genes listed for only part of it)]
Step 1: GTP <=> Formamidopyrimidine nucleoside triphosphate. GTP + H2O <=> Formamidopyrimidine nucleoside triphosphate (R00428, EC 3.5.4.16). Catalysed by GTP cyclohydrolase IA: RO07_24225; GTP cyclohydrolase IB: RO07_24530.
Step 2: Formamidopyrimidine nucleoside triphosphate <=> 2,5-Diaminopyrimidine nucleoside triphosphate. Formamidopyrimidine nucleoside triphosphate + H2O <=> 2,5-Diaminopyrimidine nucleoside triphosphate + Formate (R05046, EC 3.5.4.16). Catalysed by GTP cyclohydrolase IA: RO07_24225; GTP cyclohydrolase IB: RO07_24530.
Step 3: 2,5-Diaminopyrimidine nucleoside triphosphate <=> 2,5-Diamino-6-(5'-triphosphoryl-3',4'-trihydroxy-2'-oxopentyl)-amino-4-oxopyrimidine (R05048, EC 3.5.4.16). Catalysed by GTP cyclohydrolase IA: RO07_24225; GTP cyclohydrolase IB: RO07_24530.
Step 4: 2,5-Diamino-6-(5'-triphosphoryl-3',4'-trihydroxy-2'-oxopentyl)-amino-4-oxopyrimidine <=> 7,8-Dihydroneopterin 3'-triphosphate. 7,8-Dihydroneopterin 3'-triphosphate + H2O <=> 2,5-Diamino-6-(5'-triphosphoryl-3',4'-trihydroxy-2'-oxopentyl)-amino-4-oxopyrimidine (R04639, EC 3.5.4.16). Catalysed by GTP cyclohydrolase IA: RO07_24225; GTP cyclohydrolase IB: RO07_24530.
Step 5: 7,8-Dihydroneopterin 3'-triphosphate <=> Dihydroneopterin phosphate. 7,8-Dihydroneopterin 3'-triphosphate + H2O <=> Dihydroneopterin phosphate + Diphosphate (R04638, EC 3.6.1.67). Catalysed by dihydroneopterin triphosphate diphosphatase: RO07_12625.
Step 6: Dihydroneopterin phosphate <=> 7,8-Dihydroneopterin. Reaction R04621. No gene is listed for this step.
Step 7: 7,8-Dihydroneopterin <=> 6-(Hydroxymethyl)-7,8-dihydropterin. 7,8-Dihydroneopterin <=> Glycolaldehyde + 6-(Hydroxymethyl)-7,8-dihydropterin (R03504, EC 4.1.2.25). Catalysed by 7,8-dihydroneopterin aldolase/epimerase/oxygenase: RO07_09940.
Step 8: 6-(Hydroxymethyl)-7,8-dihydropterin <=> 6-Hydroxymethyl-7,8-dihydropterin diphosphate. ATP + 6-(Hydroxymethyl)-7,8-dihydropterin <=> AMP + 6-Hydroxymethyl-7,8-dihydropterin diphosphate (R03503, EC 2.7.6.3). Catalysed by 2-amino-4-hydroxy-6-hydroxymethyldihydropteridine diphosphokinase: RO07_03455.
Step 9: From the product of step 7: 6-(Hydroxymethyl)-7,8-dihydropterin <=> Dihydropteroate. 6-(Hydroxymethyl)-7,8-dihydropterin + 4-Aminobenzoate <=> Dihydropteroate + H2O (R03066, EC 2.5.1.15). Catalysed by dihydropteroate synthase: RO07_00120.
Step 10: From the product of step 8: 6-Hydroxymethyl-7,8-dihydropterin diphosphate <=> Dihydropteroate. 6-Hydroxymethyl-7,8-dihydropterin diphosphate + 4-Aminobenzoate <=> Diphosphate + Dihydropteroate (R03067, EC 2.5.1.15). Catalysed by dihydropteroate synthase: RO07_00120.
Step 11: Dihydropteroate <=> Dihydrofolate. ATP + Dihydropteroate + L-Glutamate <=> ADP + Orthophosphate + Dihydrofolate (R02237, EC 6.3.2.12, 6.3.2.17). Catalysed by dihydrofolate synthase / folylpolyglutamate synthase: RO07_18275.
Step 12: Dihydrofolate <=> Tetrahydrofolate. Tetrahydrofolate + NAD+ <=> Dihydrofolate + NADH + H+ (R00936, EC 1.5.1.3). Catalysed by dihydrofolate reductase: RO07_17415. Alternatively: Tetrahydrofolate + NADP+ <=> Dihydrofolate + NADPH + H+ (R00939, EC 1.5.1.3). Catalysed by dihydrofolate reductase: RO07_17415.

[Reaction sequence 5]
Step 1: 5-Phospho-alpha-D-ribose 1-diphosphate + L-Glutamine <=> 5-Phosphoribosylamine. 5-Phosphoribosylamine + Diphosphate + L-Glutamate <=> L-Glutamine + 5-Phospho-alpha-D-ribose 1-diphosphate + H2O (R01072, EC 2.4.2.14). Catalysed by amidophosphoribosyltransferase: RO07_18290.
Step 2: 5-Phosphoribosylamine <=> 5'-Phosphoribosylglycinamide. ATP + 5-Phosphoribosylamine + Glycine <=> ADP + Orthophosphate + 5'-Phosphoribosylglycinamide (R04144, EC 6.3.4.13). Catalysed by phosphoribosylamine---glycine ligase: RO07_02625.
Step 3: 5'-Phosphoribosylglycinamide <=> 5'-Phosphoribosyl-N-formylglycinamide. 10-Formyltetrahydrofolate + 5'-Phosphoribosylglycinamide <=> Tetrahydrofolate + 5'-Phosphoribosyl-N-formylglycinamide (R04325, EC 2.1.2.2). Catalysed by phosphoribosylglycinamide formyltransferase 1: RO07_03115. Alternatively: Formate + ATP + 5'-Phosphoribosylglycinamide <=> ADP + Orthophosphate + 5'-Phosphoribosyl-N-formylglycinamide (R06974, EC 6.3.1.21). Catalysed by phosphoribosylglycinamide formyltransferase 2: RO07_18955.
Step 4: 5'-Phosphoribosyl-N-formylglycinamide <=> 2-(Formamido)-N1-(5'-phosphoribosyl)acetamidine. ATP + 5'-Phosphoribosyl-N-formylglycinamide + L-Glutamine + H2O <=> ADP + Orthophosphate + 2-(Formamido)-N1-(5'-phosphoribosyl)acetamidine + L-Glutamate (R04463, EC 6.3.5.3). Catalysed by phosphoribosylformylglycinamidine synthase: RO07_22335.
Step 5: 2-(Formamido)-N1-(5'-phosphoribosyl)acetamidine <=> Aminoimidazole ribotide. ATP + 2-(Formamido)-N1-(5'-phosphoribosyl)acetamidine <=> ADP + Orthophosphate + Aminoimidazole ribotide (R04208, EC 6.3.3.1). Catalysed by phosphoribosylformylglycinamidine cyclo-ligase: RO07_03435.
Step 6: Aminoimidazole ribotide <=> 5-Carboxyamino-1-(5-phospho-D-ribosyl)imidazole. ATP + Aminoimidazole ribotide + HCO3- <=> ADP + Orthophosphate + 5-Carboxyamino-1-(5-phospho-D-ribosyl)imidazole (R07404, EC 6.3.4.18). Catalysed by 5-(carboxyamino)imidazole ribonucleotide synthase: RO07_01805.
Step 7: 5-Carboxyamino-1-(5-phospho-D-ribosyl)imidazole <=> 1-(5-Phospho-D-ribosyl)-5-amino-4-imidazolecarboxylate (R07405, EC 5.4.99.18). Catalysed by 5-(carboxyamino)imidazole ribonucleotide mutase: RO07_01810.
Step 8: 1-(5-Phospho-D-ribosyl)-5-amino-4-imidazolecarboxylate <=> 1-(5'-Phosphoribosyl)-5-amino-4-(N-succinocarboxamide)-imidazole. ATP + 1-(5-Phospho-D-ribosyl)-5-amino-4-imidazolecarboxylate + L-Aspartate <=> ADP + Orthophosphate + 1-(5'-Phosphoribosyl)-5-amino-4-(N-succinocarboxamide)-imidazole (R04591, EC 6.3.2.6). Catalysed by phosphoribosylaminoimidazole-succinocarboxamide synthase: RO07_01815.
Step 9: 1-(5'-Phosphoribosyl)-5-amino-4-(N-succinocarboxamide)-imidazole <=> 1-(5'-Phosphoribosyl)-5-amino-4-imidazolecarboxamide. 1-(5'-Phosphoribosyl)-5-amino-4-(N-succinocarboxamide)-imidazole <=> Fumarate + 1-(5'-Phosphoribosyl)-5-amino-4-imidazolecarboxamide (R04559, EC 4.3.2.2). Catalysed by adenylosuccinate lyase: RO07_13005.
Step 10: 1-(5'-Phosphoribosyl)-5-amino-4-imidazolecarboxamide <=> 1-(5'-Phosphoribosyl)-5-formamido-4-imidazolecarboxamide. 10-Formyltetrahydrofolate + 1-(5'-Phosphoribosyl)-5-amino-4-imidazolecarboxamide <=> Tetrahydrofolate + 1-(5'-Phosphoribosyl)-5-formamido-4-imidazolecarboxamide (R04560, EC 2.1.2.3). Catalysed by phosphoribosylaminoimidazolecarboxamide formyltransferase / IMP cyclohydrolase: RO07_05200.
Step 11: 1-(5'-Phosphoribosyl)-5-formamido-4-imidazolecarboxamide <=> IMP. IMP + H2O <=> 1-(5'-Phosphoribosyl)-5-formamido-4-imidazolecarboxamide (R01127, EC 3.5.4.10). Catalysed by phosphoribosylaminoimidazolecarboxamide formyltransferase / IMP cyclohydrolase: RO07_05200.

[Reaction sequence 6]
Step 1: Pyruvate <=> (S)-2-Acetolactate. (S)-2-Acetolactate + CO2 <=> 2 Pyruvate (R00226, EC 2.2.1.6). Catalysed by acetolactate synthase I/II/III large subunit: RO07_14805, RO07_15650, RO07_22155, RO07_23665; acetolactate synthase I/III small subunit: RO07_23660.
Step 2: (S)-2-Acetolactate <=> 3-Hydroxy-3-methyl-2-oxobutanoic acid (R05071, EC 1.1.1.86). Catalysed by ketol-acid reductoisomerase: RO07_23655.
Step 3: 3-Hydroxy-3-methyl-2-oxobutanoic acid => (R)-2,3-Dihydroxy-3-methylbutanoate. (R)-2,3-Dihydroxy-3-methylbutanoate + NADP+ <=> 3-Hydroxy-3-methyl-2-oxobutanoic acid + NADPH + H+ (R04440, EC 1.1.1.86). Catalysed by ketol-acid reductoisomerase: RO07_23655.
  Alternative to steps 2-3: (S)-2-Acetolactate => (R)-2,3-Dihydroxy-3-methylbutanoate. (R)-2,3-Dihydroxy-3-methylbutanoate + NADP+ <=> (S)-2-Acetolactate + NADPH + H+ (R04439, EC 1.1.1.86). Catalysed by ketol-acid reductoisomerase: RO07_23655.
Step 4: (R)-2,3-Dihydroxy-3-methylbutanoate <=> 3-Methyl-2-oxobutanoic acid. (R)-2,3-Dihydroxy-3-methylbutanoate <=> 3-Methyl-2-oxobutanoic acid + H2O (R04441, EC 4.2.1.9). Catalysed by dihydroxy-acid dehydratase: RO07_01105, RO07_14980, RO07_14985, RO07_24340.
Step 5: 3-Methyl-2-oxobutanoic acid <=> L-Valine. L-Valine + 2-Oxoglutarate <=> 3-Methyl-2-oxobutanoic acid + L-Glutamate (R01214, EC 2.6.1.42). Catalysed by branched-chain amino acid aminotransferase: RO07_11570.
Step 6: New starting compound: 2-Oxobutanoate <=> (S)-2-Aceto-2-hydroxybutanoate. Pyruvate + 2-Oxobutanoate <=> (S)-2-Aceto-2-hydroxybutanoate + CO2 (R08648, EC 2.2.1.6). Catalysed by acetolactate synthase I/II/III large subunit: RO07_14805, RO07_15650, RO07_22155, RO07_23665; acetolactate synthase I/III small subunit: RO07_23660.
Step 7: (S)-2-Aceto-2-hydroxybutanoate <=> (R)-3-Hydroxy-3-methyl-2-oxopentanoate (R05069, EC 1.1.1.86). Catalysed by ketol-acid reductoisomerase: RO07_23655.
Step 8: (R)-3-Hydroxy-3-methyl-2-oxopentanoate => (R)-2,3-Dihydroxy-3-methylpentanoate. (R)-2,3-Dihydroxy-3-methylpentanoate + NADP+ <=> (R)-3-Hydroxy-3-methyl-2-oxopentanoate + NADPH + H+ (R05068, EC 1.1.1.86). Catalysed by ketol-acid reductoisomerase: RO07_23655.
Step 9: (R)-2,3-Dihydroxy-3-methylpentanoate <=> (S)-3-Methyl-2-oxopentanoic acid. (R)-2,3-Dihydroxy-3-methylpentanoate <=> (S)-3-Methyl-2-oxopentanoic acid + H2O (R05070, EC 4.2.1.9). Catalysed by dihydroxy-acid dehydratase: RO07_01105, RO07_14980, RO07_14985, RO07_24340.
Step 10: (S)-3-Methyl-2-oxopentanoic acid <=> L-Isoleucine. L-Isoleucine + 2-Oxoglutarate <=> (S)-3-Methyl-2-oxopentanoic acid + L-Glutamate (R02199, EC 2.6.1.42). Catalysed by branched-chain amino acid aminotransferase: RO07_11570.

[Reaction sequence 7]
Step 1: 5-Phospho-alpha-D-ribose 1-diphosphate <=> 1-(5-Phospho-D-ribosyl)-ATP. 1-(5-Phospho-D-ribosyl)-ATP + Diphosphate <=> ATP + 5-Phospho-alpha-D-ribose 1-diphosphate (R01071, EC 2.4.2.17). Catalysed by ATP phosphoribosyltransferase: RO07_06535; ATP phosphoribosyltransferase regulatory subunit: RO07_18705.
Step 2: 1-(5-Phospho-D-ribosyl)-ATP <=> Phosphoribosyl-AMP. 1-(5-Phospho-D-ribosyl)-ATP + H2O <=> Phosphoribosyl-AMP + Diphosphate (R04035, EC 3.6.1.31). Catalysed by phosphoribosyl-ATP pyrophosphohydrolase: RO07_06485.
Step 3: Phosphoribosyl-AMP <=> 5-(5-Phospho-D-ribosylaminoformimino)-1-(5-phosphoribosyl)-imidazole-4-carboxamide. Phosphoribosyl-AMP + H2O <=> 5-(5-Phospho-D-ribosylaminoformimino)-1-(5-phosphoribosyl)-imidazole-4-carboxamide (R04037, EC 3.5.4.19). Catalysed by phosphoribosyl-AMP cyclohydrolase: RO07_06490.
Step 4: 5-(5-Phospho-D-ribosylaminoformimino)-1-(5-phosphoribosyl)-imidazole-4-carboxamide <=> N-(5'-Phospho-D-1'-ribulosylformimino)-5-amino-1-(5''-phospho-D-ribosyl)-4-imidazolecarboxamide (R04640, EC 5.3.1.16). Catalysed by phosphoribosylformimino-5-aminoimidazole carboxamide ribotide isomerase: RO07_06500.

Name of this pathway: Metabolic pathways - Pandoraea pulmonicola
KEGG pathway ppul01100
Class: Pathway map
